Path2Models BMID000000142655: Pantothenate and CoA biosynthesis
Organism: Bacillus amyloliquefaciens subsp. plantarum YAU B9601-Y2
19 reactions and 21 genes.
The model assigns no subsystems; reactions are grouped by the KEGG pathway of their KEGG reaction, so a group may be only a fragment of its pathway. Arrows are two-way because the pipeline did not curate directions.

1. pyruvate:pyruvate acetaldehydetransferase (decarboxylating), EC 2.2.1.6, 4.1.3.18
   H(+) + 2 pyruvate ⇌ CO(2) + 2-acetyllactate  (intracellular)
   Genes: BANAU_2746 or BANAU_2747 or BANAU_3506

2. 2,3-Dihydroxy-3-methylbutanoate:NADP+ oxidoreductase (isomerizing), EC 1.1.1.86
   H(+) + 2-acetyllactate + NADPH ⇌ NADP(+) + 2,3-dihydroxy-3-methylbutanoate  (intracellular)
   Genes: BANAU_2745

3. 2,3-Dihydroxy-3-methylbutanoate hydro-lyase, EC 4.2.1.9
   2,3-dihydroxy-3-methylbutanoate ⇌ H2O + 3-methyl-2-oxobutanoate  (intracellular)
   Genes: BANAU_2107

4. L-Valine:2-oxoglutarate aminotransferase, EC 2.6.1.42, 2.6.1.6
   3-methyl-2-oxobutanoate + L-glutamate ⇌ L-valine zwitterion + 2-oxoglutarate  (intracellular)
   Genes: BANAU_0222 or BANAU_3757 or BANAU_2388

5. 5,10-Methylenetetrahydrofolate:3-methyl-2-oxobutanoate hydroxymethyltransferase, EC 2.1.2.11
   (6R)-5,10-methylenetetrahydrofolate + H2O + 3-methyl-2-oxobutanoate ⇌ (6S)-5,6,7,8-tetrahydrofolate + 2-dehydropantoate  (intracellular)
   Genes: BANAU_2209

6. (R)-Pantoate:NADP+ 2-oxidoreductase, EC 1.1.1.169
   H(+) + NADPH + 2-dehydropantoate ⇌ NADP(+) + (R)-pantoate  (intracellular)
   Genes: BANAU_1354 or BANAU_1465 or BANAU_3192

7. (R)-Pantoate:beta-alanine ligase (AMP-forming), EC 6.3.2.1
   H(+) + diphosphate(3-) + AMP + (R)-pantothenate ⇌ beta-alanine zwitterion + ATP + (R)-pantoate  (intracellular)
   Genes: BANAU_2208

8. L-aspartate 1-carboxy-lyase (beta-alanine-forming), EC 4.1.1.11, 4.1.1.15
   H(+) + L-aspartate(1-) ⇌ CO(2) + beta-alanine zwitterion  (intracellular)
   Genes: BANAU_2207

9. Pantothenate amidohydrolase, EC 3.5.1.22
   H2O + (R)-pantothenate ⇌ beta-alanine zwitterion + (R)-pantoate  (intracellular)
   Genes: BANAU_2208

10. N-[(R)-4'-Phosphopantothenoyl]-L-cysteine carboxy-lyase, EC 4.1.1.36
   H(+) + N-[(R)-4-phosphonatopantothenoyl]-L-cysteinate ⇌ CO(2) + D-pantetheine 4'-phosphate  (intracellular)
   Genes: BANAU_1522

11. ATP:pantothenate 4'-phosphotransferase, EC 2.7.1.33, 2.7.1.34
   H(+) + D-pantetheine 4'-phosphate + ADP ⇌ pantetheine + ATP  (intracellular)
   Genes: BANAU_0070 or BANAU_2341

12. ATP:pantetheine-4'-phosphate adenylyltransferase, EC 2.7.7.3
   H(+) + ATP + D-pantetheine 4'-phosphate ⇌ diphosphate(3-) + 3'-dephospho-CoA(2-)  (intracellular)
   Genes: BANAU_1456

13. ATP:dephospho-CoA 3'-phosphotransferase, EC 2.7.1.24
   H(+) + CoA + ADP ⇌ ATP + 3'-dephospho-CoA(2-)  (intracellular)
   Genes: BANAU_2825

14. Dephospho-CoA nucleotidohydrolase, EC 3.6.1.9
   H2O + 3'-dephospho-CoA(2-) ⇌ 2 H(+) + AMP + D-pantetheine 4'-phosphate  (intracellular)
   Genes: BANAU_1456

15. (R)-4'-Phosphopantothenate:L-cysteine ligase, EC 6.3.2.5
   H(+) + diphosphate(3-) + AMP + N-[(R)-4-phosphonatopantothenoyl]-L-cysteinate ⇌ ATP + (R)-4'-phosphopantothenate + L-cysteine zwitterion  (intracellular)
   Genes: BANAU_1522

16. (R)-4'-Phosphopantothenate:L-cysteine ligase, EC 6.3.2.5
   (R)-4'-phosphopantothenate + L-cysteine zwitterion + CTP(3-) ⇌ H(+) + diphosphate(3-) + CMP + N-[(R)-4-phosphonatopantothenoyl]-L-cysteinate  (intracellular)
   Genes: BANAU_1522

17. ATP:pantothenate 4'-phosphotransferase, EC 2.7.1.33
   H(+) + N-[(R)-4-phosphonatopantothenoyl]-L-cysteinate + ADP ⇌ ATP + N-[(R)-pantothenoyl]-L-cysteinate  (intracellular)
   Genes: BANAU_0070 or BANAU_2341

18. ATP:pantothenate 4'-phosphotransferase, EC 2.7.1.33
   H(+) + (R)-4'-phosphopantothenate + ADP ⇌ ATP + (R)-pantothenate  (intracellular)
   Genes: BANAU_0070 or BANAU_2341

19. CoA:apo-[acyl-carrier-protein] pantetheinephosphotransferase, EC 2.7.8.-, 2.7.8.7
   CoA + apo-[acyl-carrier protein] ⇌ adenosine 3',5'-bisphosphate + holo-[acyl-carrier protein]  (intracellular)
   Genes: BANAU_0426 or BANAU_0311

Genes: BANAU_0222, BANAU_3757, BANAU_2388, BANAU_2107, BANAU_2746, BANAU_2747, BANAU_3506, BANAU_2208, BANAU_2207, BANAU_2825, BANAU_0426, BANAU_0311, BANAU_0070, BANAU_2341, BANAU_1522, BANAU_1354, BANAU_1465, BANAU_3192, BANAU_2209, BANAU_2745, BANAU_1456